Lactobacillus plantarum strain RI-515 (Tjmoutinho/Lactobacillus): Folate biosynthesis
Organism: Lactiplantibacillus plantarum
10 reactions and 8 genes.
The model file names no subsystems; reactions are grouped by the subsystem or pathway that their identifiers have in BiGG, VMH, KEGG or MetaCyc, so a group may be only a fragment of its pathway.

- Dihydroneopterin <-> Glycolaldehyde + 6-hydroxymethyl dihydropterin in the cytosol. 2-amino-4-hydroxy-6-(D-erythro-1,2,3-trihydroxypropyl)-7,8-dihydropteridine glycolaldehyde-lyase (EC 4.1.2.25), encoded by 1590_._376_._peg_._2497.
- ATP + 6-hydroxymethyl dihydropterin <-> AMP + H+ + 2-Amino-4-hydroxy-6-hydroxymethyl-7-8-dihydropteridinediphosphate in the cytosol. ATP:2-amino-4-hydroxy-6-hydroxymethyl-7,8-dihydropteridine 6'-pyrophosphotransferase (EC 2.7.6.3), encoded by 1590_._376_._peg_._2496.
- ABEE + 2-Amino-4-hydroxy-6-hydroxymethyl-7-8-dihydropteridinediphosphate -> PPi + H+ + Dihydropteroate in the cytosol. 2-amino-4-hydroxy-6-hydroxymethyl-7,8-dihydropteridine-diphosphate:4-aminobenzoate 2-amino-4-hydroxydihydropteridine-6-methenyltransferase (EC 2.5.1.15), encoded by 1590_._376_._peg_._2492 or 1590_._376_._peg_._2383.
- ABEE + 6-hydroxymethyl dihydropterin <-> H2O + Dihydropteroate in the cytosol. 2-amino-4-hydroxy-6-hydroxymethyl-7,8-dihydropteridine:4-aminobenzoate 2-amino-4-hydroxydihydropteridine-6-methenyltransferase (EC 2.5.1.15), encoded by 1590_._376_._peg_._2492 or 1590_._376_._peg_._2383.
- ATP + L-Glutamate + Dihydropteroate -> ADP + Phosphate + H+ + Dihydrofolate in the cytosol. 7,8-dihydropteroate:L-glutamate ligase (ADP-forming) (EC 6.3.2.12, 6.3.2.17), encoded by (1590_._376_._peg_._2494 or 1590_._376_._peg_._2818) and (1590_._376_._peg_._2494 or 1590_._376_._peg_._2818).
- H2O + GTP -> Formamidopyrimidine nucleoside triphosphate in the cytosol. GTP 8,9-hydrolase (EC 3.5.4.16), encoded by 1590_._376_._peg_._2495 or 1590_._376_._peg_._1095.
- H2O + Formamidopyrimidine nucleoside triphosphate <-> Formate + H+ + 2,5-Diaminopyrimidine nucleoside triphosphate in the cytosol. formamidopyrimidine nucleoside triphosphate amidohydrolase (EC 3.5.4.16), encoded by 1590_._376_._peg_._2495 or 1590_._376_._peg_._1095.
- 2,5-Diaminopyrimidine nucleoside triphosphate <-> 2,5-Diamino-6-(5'-triphosphoryl-3',4'-trihydroxy-2'-oxopentyl)- amino-4-oxopyrimidine in the cytosol. 2,5-Diaminopyrimidine nucleoside triphosphate mutase (EC 3.5.4.16), encoded by 1590_._376_._peg_._2495 or 1590_._376_._peg_._1095.
- 2,5-Diamino-6-(5'-triphosphoryl-3',4'-trihydroxy-2'-oxopentyl)- amino-4-oxopyrimidine -> H2O + 7,8-Dihydroneopterin 3'-triphosphate in the cytosol. 2-Amino-4-hydroxy-6-(erythro-1,2,3-trihydroxypropyl) dihydropteridine triphosphate hydrolase (EC 3.5.4.16), encoded by 1590_._376_._peg_._2495 or 1590_._376_._peg_._1095.
- ATP + L-Glutamate + Tetrahydrofolate -> ADP + Phosphate + H+ + THF-L-glutamate in the cytosol. Tetrahydrofolate:L-glutamate gamma-ligase (ADP-forming) (EC 6.3.2.17), encoded by (1590_._376_._peg_._2494 or 1590_._376_._peg_._2818) and (1590_._376_._peg_._2494 or 1590_._376_._peg_._2818).